Galactoglycerolipid metabolism in Phaeodactylum tricornutum CCAP 1055/1 (part 1 of 3)
Subsystem of modelPtHT (jdtibochab/sensitivityAnalysis), a genome-scale metabolic model of Phaeodactylum tricornutum CCAP 1055/1. It holds 298 reactions and 17 genes.

1. Glycerol-3-phosphate: acyl-ACP acyltransferase (14:0), EC 2.3.1.15
   Glycerol 3-phosphate + Myristoyl-ACP (n-C14:0ACP) -> Acyl carrier protein + 1-tetradecanoyl-sn-glycerol 3-phosphate  (chloroplast)
   Genes: PHATRDRAFT_3262

2. 1-Tetradecanoyl-sn-glycerol-3-phosphate O-acyltransferase (16:0) (ACP Substrate)
   Palmitoyl-ACP (n-C16:0ACP) + 1-tetradecanoyl-sn-glycerol 3-phosphate -> Acyl carrier protein + 1-tetradecanoyl-2-hexadecanoyl-sn-glycerol-3-phosphate  (chloroplast)
   Genes: PHATRDRAFT_11916

3. Phosphatidate phosphatase(14:0/16:0) chloroplast
   H2O + 1-tetradecanoyl-2-hexadecanoyl-sn-glycerol-3-phosphate -> Phosphate + 1,2-Diacyl-sn-glycerol(14:0/16:0)  (chloroplast)
   Genes: PHATRDRAFT_32083

4. Monogalactosyldiacylglycerol synthase(14:0/16:0)
   UDPgalactose + 1,2-Diacyl-sn-glycerol(14:0/16:0) -> H+ + UDP + 1,2-Diacyl-3-O-galactosyl-sn-glycerol(14:0/16:0)  (chloroplast)
   Genes: PHATRDRAFT_14125 or PHATRDRAFT_54168 or PHATRDRAFT_9619

5. Galactolipid galactosyltransferase(16:1(9Z)/16:0)
   1,2-Diacyl-3-O-galactosyl-sn-glycerol(14:0/16:0) + 1,2-Diacyl-3-O-galactosyl-sn-glycerol(16:1(9Z)/16:0) -> 1,2-Diacyl-sn-glycerol(14:0/16:0) + Digalactosyl-diacylglycerol(16:1(9Z)/16:0)  (chloroplast)
   Genes: PHATRDRAFT_12884

6. Galactolipid acylhydrolase (DGDG)(16:1(9Z)/16:0)
   2 H2O + Digalactosyl-diacylglycerol(16:1(9Z)/16:0) -> 2 H+ + Hexadecanoate (n-C16:0) + Hexadecenoate (n-C16:1) + 3-(6-O-alpha-D-galactosyl-beta-D-Galactosyl)-sn-glycerol  (chloroplast)
   Genes: PHATRDRAFT_46193

7. Galactolipid galactosyltransferase(16:1(9Z)/16:1(9Z))
   1,2-Diacyl-3-O-galactosyl-sn-glycerol(14:0/16:0) + 1,2-Diacyl-3-beta-D-galactosyl-sn-glycerol (n-C16 1) -> 1,2-Diacyl-sn-glycerol(14:0/16:0) + Digalactosyl-diacylglycerol(n-C16 1)  (chloroplast)
   Genes: PHATRDRAFT_12884

8. Galactolipid acylhydrolase (DGDG)(16:1(9Z)/16:1(9Z))
   2 H2O + Digalactosyl-diacylglycerol(n-C16 1) -> 2 H+ + 2 Hexadecenoate (n-C16:1) + 3-(6-O-alpha-D-galactosyl-beta-D-Galactosyl)-sn-glycerol  (chloroplast)
   Genes: PHATRDRAFT_46193

9. Galactolipid galactosyltransferase(18:1(9Z)/16:1(9Z))
   1,2-Diacyl-3-O-galactosyl-sn-glycerol(14:0/16:0) + Monogalactosyldiacylglycerol (1-(9Z)-octadecenoyl,2-(9Z)-hexadecenoyl, 18:1(9Z)/16:1(9Z)) -> 1,2-Diacyl-sn-glycerol(14:0/16:0) + Digalactosyldiacylglycerol (1-(9Z)-octadecenoyl,2-(9Z)-hexadecenoyl, 18:1(9Z)/16:1(9Z))  (chloroplast)
   Genes: PHATRDRAFT_12884

10. Galactolipid acylhydrolase (DGDG)(18:1(9Z)/16:1(9Z))
   2 H2O + Digalactosyldiacylglycerol (1-(9Z)-octadecenoyl,2-(9Z)-hexadecenoyl, 18:1(9Z)/16:1(9Z)) -> 2 H+ + Hexadecenoate (n-C16:1) + Octadecenoate (n-C18:1) + 3-(6-O-alpha-D-galactosyl-beta-D-Galactosyl)-sn-glycerol  (chloroplast)
   Genes: PHATRDRAFT_46193

11. Galactolipid galactosyltransferase(20:5(5Z,8Z,11Z,14Z,17Z)/16:0)
   1,2-Diacyl-3-O-galactosyl-sn-glycerol(14:0/16:0) + 1,2-Diacyl-3-O-galactosyl-sn-glycerol(20:5(5Z,8Z,11Z,14Z,17Z)/16:0) -> 1,2-Diacyl-sn-glycerol(14:0/16:0) + Digalactosyl-diacylglycerol(20:5(5Z,8Z,11Z,14Z,17Z)/16:0)  (chloroplast)
   Genes: PHATRDRAFT_12884

12. Galactolipid acylhydrolase (DGDG)(20:5(5Z,8Z,11Z,14Z,17Z)/16:0)
   2 H2O + Digalactosyl-diacylglycerol(20:5(5Z,8Z,11Z,14Z,17Z)/16:0) -> 2 H+ + Hexadecanoate (n-C16:0) + Timnodonic acid C20:5, n-3 + 3-(6-O-alpha-D-galactosyl-beta-D-Galactosyl)-sn-glycerol  (chloroplast)
   Genes: PHATRDRAFT_46193

13. Galactolipid galactosyltransferase(20:5(5Z,8Z,11Z,14Z,17Z)/16:1(9Z))
   1,2-Diacyl-3-O-galactosyl-sn-glycerol(14:0/16:0) + 1,2-Diacyl-3-O-galactosyl-sn-glycerol(20:5(5Z,8Z,11Z,14Z,17Z)/16:1(9Z)) -> 1,2-Diacyl-sn-glycerol(14:0/16:0) + Digalactosyl-diacylglycerol(20:5(5Z,8Z,11Z,14Z,17Z)/16:1(9Z))  (chloroplast)
   Genes: PHATRDRAFT_12884

14. Galactolipid acylhydrolase (DGDG)(20:5(5Z,8Z,11Z,14Z,17Z)/16:1(9Z))
   2 H2O + Digalactosyl-diacylglycerol(20:5(5Z,8Z,11Z,14Z,17Z)/16:1(9Z)) -> 2 H+ + Hexadecenoate (n-C16:1) + Timnodonic acid C20:5, n-3 + 3-(6-O-alpha-D-galactosyl-beta-D-Galactosyl)-sn-glycerol  (chloroplast)
   Genes: PHATRDRAFT_46193

15. Galactolipid galactosyltransferase(18:1(9Z)/16:2(9Z,12Z))
   1,2-Diacyl-3-O-galactosyl-sn-glycerol(14:0/16:0) + 1,2-Diacyl-3-O-galactosyl-sn-glycerol(18:1(9Z)/16:2(9Z,12Z)) -> 1,2-Diacyl-sn-glycerol(14:0/16:0) + Digalactosyl-diacylglycerol(18:1(9Z)/16:2(9Z,12Z))  (chloroplast)
   Genes: PHATRDRAFT_12884

16. Galactolipid acylhydrolase (DGDG)(18:1(9Z)/16:2(9Z,12Z))
   2 H2O + Digalactosyl-diacylglycerol(18:1(9Z)/16:2(9Z,12Z)) -> 2 H+ + Octadecenoate (n-C18:1) + (9Z,12Z)-hexadecadienoate + 3-(6-O-alpha-D-galactosyl-beta-D-Galactosyl)-sn-glycerol  (chloroplast)
   Genes: PHATRDRAFT_46193

17. Galactolipid galactosyltransferase(20:5(5Z,8Z,11Z,14Z,17Z)/16:2(9Z,12Z))
   1,2-Diacyl-3-O-galactosyl-sn-glycerol(14:0/16:0) + 1,2-Diacyl-3-O-galactosyl-sn-glycerol(20:5(5Z,8Z,11Z,14Z,17Z)/16:2(9Z,12Z)) -> 1,2-Diacyl-sn-glycerol(14:0/16:0) + Digalactosyl-diacylglycerol(20:5(5Z,8Z,11Z,14Z,17Z)/16:2(9Z,12Z))  (chloroplast)
   Genes: PHATRDRAFT_12884

18. Galactolipid acylhydrolase (DGDG)(20:5(5Z,8Z,11Z,14Z,17Z)/16:2(9Z,12Z))
   2 H2O + Digalactosyl-diacylglycerol(20:5(5Z,8Z,11Z,14Z,17Z)/16:2(9Z,12Z)) -> 2 H+ + Timnodonic acid C20:5, n-3 + (9Z,12Z)-hexadecadienoate + 3-(6-O-alpha-D-galactosyl-beta-D-Galactosyl)-sn-glycerol  (chloroplast)
   Genes: PHATRDRAFT_46193

19. Galactolipid galactosyltransferase(18:1(9Z)/16:3(6Z,9Z,12Z))
   1,2-Diacyl-3-O-galactosyl-sn-glycerol(14:0/16:0) + 1,2-Diacyl-3-O-galactosyl-sn-glycerol(18:1(9Z)/16:3(6Z,9Z,12Z)) -> 1,2-Diacyl-sn-glycerol(14:0/16:0) + Digalactosyl-diacylglycerol(18:1(9Z)/16:3(6Z,9Z,12Z))  (chloroplast)
   Genes: PHATRDRAFT_12884

20. Galactolipid acylhydrolase (DGDG)(18:1(9Z)/16:3(6Z,9Z,12Z))
   2 H2O + Digalactosyl-diacylglycerol(18:1(9Z)/16:3(6Z,9Z,12Z)) -> 2 H+ + Octadecenoate (n-C18:1) + (6Z,9Z,12Z)-hexadecatrienoate (C16:3) + 3-(6-O-alpha-D-galactosyl-beta-D-Galactosyl)-sn-glycerol  (chloroplast)
   Genes: PHATRDRAFT_46193

21. Galactolipid galactosyltransferase(20:5(5Z,8Z,11Z,14Z,17Z)/16:3(6Z,9Z,12Z))
   1,2-Diacyl-3-O-galactosyl-sn-glycerol(14:0/16:0) + 1,2-Diacyl-3-O-galactosyl-sn-glycerol(20:5(5Z,8Z,11Z,14Z,17Z)/16:3(6Z,9Z,12Z)) -> 1,2-Diacyl-sn-glycerol(14:0/16:0) + Digalactosyl-diacylglycerol(20:5(5Z,8Z,11Z,14Z,17Z)/16:3(6Z,9Z,12Z))  (chloroplast)
   Genes: PHATRDRAFT_12884

22. Galactolipid acylhydrolase (DGDG)(20:5(5Z,8Z,11Z,14Z,17Z)/16:3(6Z,9Z,12Z))
   2 H2O + Digalactosyl-diacylglycerol(20:5(5Z,8Z,11Z,14Z,17Z)/16:3(6Z,9Z,12Z)) -> 2 H+ + Timnodonic acid C20:5, n-3 + (6Z,9Z,12Z)-hexadecatrienoate (C16:3) + 3-(6-O-alpha-D-galactosyl-beta-D-Galactosyl)-sn-glycerol  (chloroplast)
   Genes: PHATRDRAFT_46193

23. Galactolipid acylhydrolase (MGDG)(14:0/16:0)
   2 H2O + 1,2-Diacyl-3-O-galactosyl-sn-glycerol(14:0/16:0) -> 2 H+ + Hexadecanoate (n-C16:0) + Tetradecanoate (n-C14:0) + Galactosylglycerol  (chloroplast)
   Genes: PHATRDRAFT_46193

24. 1-Tetradecanoyl-sn-glycerol-3-phosphate O-acyltransferase (16:1(9Z)) (ACP Substrate)
   Cis-hexadec-9-enoyl-[acyl-carrier protein] (n-C16:1) + 1-tetradecanoyl-sn-glycerol 3-phosphate -> Acyl carrier protein + 1-tetradecanoyl-2-9-hexadecenoyl-sn-glycerol-3-phosphate  (chloroplast)
   Genes: PHATRDRAFT_11916

25. Phosphatidate phosphatase(14:0/16:1(9Z)) chloroplast
   H2O + 1-tetradecanoyl-2-9-hexadecenoyl-sn-glycerol-3-phosphate -> Phosphate + 1,2-Diacyl-sn-glycerol(14:0/16:1(9Z))  (chloroplast)
   Genes: PHATRDRAFT_32083

26. Monogalactosyldiacylglycerol synthase(14:0/16:1(9Z))
   UDPgalactose + 1,2-Diacyl-sn-glycerol(14:0/16:1(9Z)) -> H+ + UDP + 1,2-Diacyl-3-O-galactosyl-sn-glycerol(14:0/16:1(9Z))  (chloroplast)
   Genes: PHATRDRAFT_14125 or PHATRDRAFT_54168 or PHATRDRAFT_9619

27. Delta-12 desaturase (14:0/16:2(9Z,12Z))(MGDG sn-2)
   2 H+ + O2 + 2 Reduced ferredoxin + 1,2-Diacyl-3-O-galactosyl-sn-glycerol(14:0/16:1(9Z)) -> 2 H2O + 2 Oxidized ferredoxin + 1,2-Diacyl-3-O-galactosyl-sn-glycerol(14:0/16:2(9Z,12Z))  (chloroplast)
   Genes: PTD12

28. Delta-6` desaturase (14:0/16:3(6Z,9Z,12Z))(MGDG sn-2)
   2 H+ + O2 + 2 Reduced ferredoxin + 1,2-Diacyl-3-O-galactosyl-sn-glycerol(14:0/16:2(9Z,12Z)) -> 2 H2O + 2 Oxidized ferredoxin + 1,2-Diacyl-3-O-galactosyl-sn-glycerol(14:0/16:3(6Z,9Z,12Z))  (chloroplast)
   Genes: PHATRDRAFT_44622

29. Galactolipid galactosyltransferase(16:1(9Z)/16:0)
   1,2-Diacyl-3-O-galactosyl-sn-glycerol(16:1(9Z)/16:0) + 1,2-Diacyl-3-O-galactosyl-sn-glycerol(14:0/16:3(6Z,9Z,12Z)) -> Digalactosyl-diacylglycerol(16:1(9Z)/16:0) + 1,2-Diacyl-sn-glycerol(14:0/16:3(6Z,9Z,12Z))  (chloroplast)
   Genes: PHATRDRAFT_12884

30. Monogalactosyldiacylglycerol synthase(14:0/16:3(6Z,9Z,12Z))
   UDPgalactose + 1,2-Diacyl-sn-glycerol(14:0/16:3(6Z,9Z,12Z)) -> H+ + UDP + 1,2-Diacyl-3-O-galactosyl-sn-glycerol(14:0/16:3(6Z,9Z,12Z))  (chloroplast)
   Genes: PHATRDRAFT_14125 or PHATRDRAFT_54168 or PHATRDRAFT_9619

31. Galactolipid galactosyltransferase(16:1(9Z)/16:1(9Z))
   1,2-Diacyl-3-beta-D-galactosyl-sn-glycerol (n-C16 1) + 1,2-Diacyl-3-O-galactosyl-sn-glycerol(14:0/16:3(6Z,9Z,12Z)) -> Digalactosyl-diacylglycerol(n-C16 1) + 1,2-Diacyl-sn-glycerol(14:0/16:3(6Z,9Z,12Z))  (chloroplast)
   Genes: PHATRDRAFT_12884

32. Galactolipid galactosyltransferase(18:1(9Z)/16:1(9Z))
   Monogalactosyldiacylglycerol (1-(9Z)-octadecenoyl,2-(9Z)-hexadecenoyl, 18:1(9Z)/16:1(9Z)) + 1,2-Diacyl-3-O-galactosyl-sn-glycerol(14:0/16:3(6Z,9Z,12Z)) -> Digalactosyldiacylglycerol (1-(9Z)-octadecenoyl,2-(9Z)-hexadecenoyl, 18:1(9Z)/16:1(9Z)) + 1,2-Diacyl-sn-glycerol(14:0/16:3(6Z,9Z,12Z))  (chloroplast)
   Genes: PHATRDRAFT_12884

33. Galactolipid galactosyltransferase(20:5(5Z,8Z,11Z,14Z,17Z)/16:0)
   1,2-Diacyl-3-O-galactosyl-sn-glycerol(20:5(5Z,8Z,11Z,14Z,17Z)/16:0) + 1,2-Diacyl-3-O-galactosyl-sn-glycerol(14:0/16:3(6Z,9Z,12Z)) -> Digalactosyl-diacylglycerol(20:5(5Z,8Z,11Z,14Z,17Z)/16:0) + 1,2-Diacyl-sn-glycerol(14:0/16:3(6Z,9Z,12Z))  (chloroplast)
   Genes: PHATRDRAFT_12884

34. Galactolipid galactosyltransferase(20:5(5Z,8Z,11Z,14Z,17Z)/16:1(9Z))
   1,2-Diacyl-3-O-galactosyl-sn-glycerol(20:5(5Z,8Z,11Z,14Z,17Z)/16:1(9Z)) + 1,2-Diacyl-3-O-galactosyl-sn-glycerol(14:0/16:3(6Z,9Z,12Z)) -> Digalactosyl-diacylglycerol(20:5(5Z,8Z,11Z,14Z,17Z)/16:1(9Z)) + 1,2-Diacyl-sn-glycerol(14:0/16:3(6Z,9Z,12Z))  (chloroplast)
   Genes: PHATRDRAFT_12884

35. Galactolipid galactosyltransferase(18:1(9Z)/16:2(9Z,12Z))
   1,2-Diacyl-3-O-galactosyl-sn-glycerol(18:1(9Z)/16:2(9Z,12Z)) + 1,2-Diacyl-3-O-galactosyl-sn-glycerol(14:0/16:3(6Z,9Z,12Z)) -> Digalactosyl-diacylglycerol(18:1(9Z)/16:2(9Z,12Z)) + 1,2-Diacyl-sn-glycerol(14:0/16:3(6Z,9Z,12Z))  (chloroplast)
   Genes: PHATRDRAFT_12884

36. Galactolipid galactosyltransferase(20:5(5Z,8Z,11Z,14Z,17Z)/16:2(9Z,12Z))
   1,2-Diacyl-3-O-galactosyl-sn-glycerol(20:5(5Z,8Z,11Z,14Z,17Z)/16:2(9Z,12Z)) + 1,2-Diacyl-3-O-galactosyl-sn-glycerol(14:0/16:3(6Z,9Z,12Z)) -> Digalactosyl-diacylglycerol(20:5(5Z,8Z,11Z,14Z,17Z)/16:2(9Z,12Z)) + 1,2-Diacyl-sn-glycerol(14:0/16:3(6Z,9Z,12Z))  (chloroplast)
   Genes: PHATRDRAFT_12884

37. Galactolipid galactosyltransferase(18:1(9Z)/16:3(6Z,9Z,12Z))
   1,2-Diacyl-3-O-galactosyl-sn-glycerol(14:0/16:3(6Z,9Z,12Z)) + 1,2-Diacyl-3-O-galactosyl-sn-glycerol(18:1(9Z)/16:3(6Z,9Z,12Z)) -> Digalactosyl-diacylglycerol(18:1(9Z)/16:3(6Z,9Z,12Z)) + 1,2-Diacyl-sn-glycerol(14:0/16:3(6Z,9Z,12Z))  (chloroplast)
   Genes: PHATRDRAFT_12884

38. Galactolipid galactosyltransferase(20:5(5Z,8Z,11Z,14Z,17Z)/16:3(6Z,9Z,12Z))
   1,2-Diacyl-3-O-galactosyl-sn-glycerol(14:0/16:3(6Z,9Z,12Z)) + 1,2-Diacyl-3-O-galactosyl-sn-glycerol(20:5(5Z,8Z,11Z,14Z,17Z)/16:3(6Z,9Z,12Z)) -> Digalactosyl-diacylglycerol(20:5(5Z,8Z,11Z,14Z,17Z)/16:3(6Z,9Z,12Z)) + 1,2-Diacyl-sn-glycerol(14:0/16:3(6Z,9Z,12Z))  (chloroplast)
   Genes: PHATRDRAFT_12884

39. Galactolipid acylhydrolase (MGDG)(14:0/16:3(6Z,9Z,12Z))
   2 H2O + 1,2-Diacyl-3-O-galactosyl-sn-glycerol(14:0/16:3(6Z,9Z,12Z)) -> 2 H+ + Tetradecanoate (n-C14:0) + (6Z,9Z,12Z)-hexadecatrienoate (C16:3) + Galactosylglycerol  (chloroplast)
   Genes: PHATRDRAFT_46193

40. Galactolipid galactosyltransferase(16:1(9Z)/16:0)
   1,2-Diacyl-3-O-galactosyl-sn-glycerol(16:1(9Z)/16:0) + 1,2-Diacyl-3-O-galactosyl-sn-glycerol(14:0/16:2(9Z,12Z)) -> Digalactosyl-diacylglycerol(16:1(9Z)/16:0) + 1,2-Diacyl-sn-glycerol(14:0/16:2(9Z,12Z))  (chloroplast)
   Genes: PHATRDRAFT_12884

41. Monogalactosyldiacylglycerol synthase(14:0/16:2(9Z,12Z))
   UDPgalactose + 1,2-Diacyl-sn-glycerol(14:0/16:2(9Z,12Z)) -> H+ + UDP + 1,2-Diacyl-3-O-galactosyl-sn-glycerol(14:0/16:2(9Z,12Z))  (chloroplast)
   Genes: PHATRDRAFT_14125 or PHATRDRAFT_54168 or PHATRDRAFT_9619

42. Galactolipid galactosyltransferase(16:1(9Z)/16:1(9Z))
   1,2-Diacyl-3-beta-D-galactosyl-sn-glycerol (n-C16 1) + 1,2-Diacyl-3-O-galactosyl-sn-glycerol(14:0/16:2(9Z,12Z)) -> Digalactosyl-diacylglycerol(n-C16 1) + 1,2-Diacyl-sn-glycerol(14:0/16:2(9Z,12Z))  (chloroplast)
   Genes: PHATRDRAFT_12884

43. Galactolipid galactosyltransferase(18:1(9Z)/16:1(9Z))
   Monogalactosyldiacylglycerol (1-(9Z)-octadecenoyl,2-(9Z)-hexadecenoyl, 18:1(9Z)/16:1(9Z)) + 1,2-Diacyl-3-O-galactosyl-sn-glycerol(14:0/16:2(9Z,12Z)) -> Digalactosyldiacylglycerol (1-(9Z)-octadecenoyl,2-(9Z)-hexadecenoyl, 18:1(9Z)/16:1(9Z)) + 1,2-Diacyl-sn-glycerol(14:0/16:2(9Z,12Z))  (chloroplast)
   Genes: PHATRDRAFT_12884

44. Galactolipid galactosyltransferase(20:5(5Z,8Z,11Z,14Z,17Z)/16:0)
   1,2-Diacyl-3-O-galactosyl-sn-glycerol(20:5(5Z,8Z,11Z,14Z,17Z)/16:0) + 1,2-Diacyl-3-O-galactosyl-sn-glycerol(14:0/16:2(9Z,12Z)) -> Digalactosyl-diacylglycerol(20:5(5Z,8Z,11Z,14Z,17Z)/16:0) + 1,2-Diacyl-sn-glycerol(14:0/16:2(9Z,12Z))  (chloroplast)
   Genes: PHATRDRAFT_12884

45. Galactolipid galactosyltransferase(20:5(5Z,8Z,11Z,14Z,17Z)/16:1(9Z))
   1,2-Diacyl-3-O-galactosyl-sn-glycerol(20:5(5Z,8Z,11Z,14Z,17Z)/16:1(9Z)) + 1,2-Diacyl-3-O-galactosyl-sn-glycerol(14:0/16:2(9Z,12Z)) -> Digalactosyl-diacylglycerol(20:5(5Z,8Z,11Z,14Z,17Z)/16:1(9Z)) + 1,2-Diacyl-sn-glycerol(14:0/16:2(9Z,12Z))  (chloroplast)
   Genes: PHATRDRAFT_12884

46. Galactolipid galactosyltransferase(18:1(9Z)/16:2(9Z,12Z))
   1,2-Diacyl-3-O-galactosyl-sn-glycerol(14:0/16:2(9Z,12Z)) + 1,2-Diacyl-3-O-galactosyl-sn-glycerol(18:1(9Z)/16:2(9Z,12Z)) -> Digalactosyl-diacylglycerol(18:1(9Z)/16:2(9Z,12Z)) + 1,2-Diacyl-sn-glycerol(14:0/16:2(9Z,12Z))  (chloroplast)
   Genes: PHATRDRAFT_12884

47. Galactolipid galactosyltransferase(20:5(5Z,8Z,11Z,14Z,17Z)/16:2(9Z,12Z))
   1,2-Diacyl-3-O-galactosyl-sn-glycerol(14:0/16:2(9Z,12Z)) + 1,2-Diacyl-3-O-galactosyl-sn-glycerol(20:5(5Z,8Z,11Z,14Z,17Z)/16:2(9Z,12Z)) -> Digalactosyl-diacylglycerol(20:5(5Z,8Z,11Z,14Z,17Z)/16:2(9Z,12Z)) + 1,2-Diacyl-sn-glycerol(14:0/16:2(9Z,12Z))  (chloroplast)
   Genes: PHATRDRAFT_12884

48. Galactolipid galactosyltransferase(18:1(9Z)/16:3(6Z,9Z,12Z))
   1,2-Diacyl-3-O-galactosyl-sn-glycerol(14:0/16:2(9Z,12Z)) + 1,2-Diacyl-3-O-galactosyl-sn-glycerol(18:1(9Z)/16:3(6Z,9Z,12Z)) -> Digalactosyl-diacylglycerol(18:1(9Z)/16:3(6Z,9Z,12Z)) + 1,2-Diacyl-sn-glycerol(14:0/16:2(9Z,12Z))  (chloroplast)
   Genes: PHATRDRAFT_12884

49. Galactolipid galactosyltransferase(20:5(5Z,8Z,11Z,14Z,17Z)/16:3(6Z,9Z,12Z))
   1,2-Diacyl-3-O-galactosyl-sn-glycerol(14:0/16:2(9Z,12Z)) + 1,2-Diacyl-3-O-galactosyl-sn-glycerol(20:5(5Z,8Z,11Z,14Z,17Z)/16:3(6Z,9Z,12Z)) -> Digalactosyl-diacylglycerol(20:5(5Z,8Z,11Z,14Z,17Z)/16:3(6Z,9Z,12Z)) + 1,2-Diacyl-sn-glycerol(14:0/16:2(9Z,12Z))  (chloroplast)
   Genes: PHATRDRAFT_12884

50. Galactolipid acylhydrolase (MGDG)(14:0/16:2(9Z,12Z))
   2 H2O + 1,2-Diacyl-3-O-galactosyl-sn-glycerol(14:0/16:2(9Z,12Z)) -> 2 H+ + Tetradecanoate (n-C14:0) + Galactosylglycerol + (9Z,12Z)-hexadecadienoate  (chloroplast)
   Genes: PHATRDRAFT_46193

51. Galactolipid galactosyltransferase(16:1(9Z)/16:0)
   1,2-Diacyl-3-O-galactosyl-sn-glycerol(14:0/16:1(9Z)) + 1,2-Diacyl-3-O-galactosyl-sn-glycerol(16:1(9Z)/16:0) -> 1,2-Diacyl-sn-glycerol(14:0/16:1(9Z)) + Digalactosyl-diacylglycerol(16:1(9Z)/16:0)  (chloroplast)
   Genes: PHATRDRAFT_12884

52. Galactolipid galactosyltransferase(16:1(9Z)/16:1(9Z))
   1,2-Diacyl-3-O-galactosyl-sn-glycerol(14:0/16:1(9Z)) + 1,2-Diacyl-3-beta-D-galactosyl-sn-glycerol (n-C16 1) -> 1,2-Diacyl-sn-glycerol(14:0/16:1(9Z)) + Digalactosyl-diacylglycerol(n-C16 1)  (chloroplast)
   Genes: PHATRDRAFT_12884

53. Galactolipid galactosyltransferase(18:1(9Z)/16:1(9Z))
   1,2-Diacyl-3-O-galactosyl-sn-glycerol(14:0/16:1(9Z)) + Monogalactosyldiacylglycerol (1-(9Z)-octadecenoyl,2-(9Z)-hexadecenoyl, 18:1(9Z)/16:1(9Z)) -> 1,2-Diacyl-sn-glycerol(14:0/16:1(9Z)) + Digalactosyldiacylglycerol (1-(9Z)-octadecenoyl,2-(9Z)-hexadecenoyl, 18:1(9Z)/16:1(9Z))  (chloroplast)
   Genes: PHATRDRAFT_12884

54. Galactolipid galactosyltransferase(20:5(5Z,8Z,11Z,14Z,17Z)/16:0)
   1,2-Diacyl-3-O-galactosyl-sn-glycerol(14:0/16:1(9Z)) + 1,2-Diacyl-3-O-galactosyl-sn-glycerol(20:5(5Z,8Z,11Z,14Z,17Z)/16:0) -> 1,2-Diacyl-sn-glycerol(14:0/16:1(9Z)) + Digalactosyl-diacylglycerol(20:5(5Z,8Z,11Z,14Z,17Z)/16:0)  (chloroplast)
   Genes: PHATRDRAFT_12884

55. Galactolipid galactosyltransferase(20:5(5Z,8Z,11Z,14Z,17Z)/16:1(9Z))
   1,2-Diacyl-3-O-galactosyl-sn-glycerol(14:0/16:1(9Z)) + 1,2-Diacyl-3-O-galactosyl-sn-glycerol(20:5(5Z,8Z,11Z,14Z,17Z)/16:1(9Z)) -> 1,2-Diacyl-sn-glycerol(14:0/16:1(9Z)) + Digalactosyl-diacylglycerol(20:5(5Z,8Z,11Z,14Z,17Z)/16:1(9Z))  (chloroplast)
   Genes: PHATRDRAFT_12884

56. Galactolipid galactosyltransferase(18:1(9Z)/16:2(9Z,12Z))
   1,2-Diacyl-3-O-galactosyl-sn-glycerol(14:0/16:1(9Z)) + 1,2-Diacyl-3-O-galactosyl-sn-glycerol(18:1(9Z)/16:2(9Z,12Z)) -> 1,2-Diacyl-sn-glycerol(14:0/16:1(9Z)) + Digalactosyl-diacylglycerol(18:1(9Z)/16:2(9Z,12Z))  (chloroplast)
   Genes: PHATRDRAFT_12884

57. Galactolipid galactosyltransferase(20:5(5Z,8Z,11Z,14Z,17Z)/16:2(9Z,12Z))
   1,2-Diacyl-3-O-galactosyl-sn-glycerol(14:0/16:1(9Z)) + 1,2-Diacyl-3-O-galactosyl-sn-glycerol(20:5(5Z,8Z,11Z,14Z,17Z)/16:2(9Z,12Z)) -> 1,2-Diacyl-sn-glycerol(14:0/16:1(9Z)) + Digalactosyl-diacylglycerol(20:5(5Z,8Z,11Z,14Z,17Z)/16:2(9Z,12Z))  (chloroplast)
   Genes: PHATRDRAFT_12884

58. Galactolipid galactosyltransferase(18:1(9Z)/16:3(6Z,9Z,12Z))
   1,2-Diacyl-3-O-galactosyl-sn-glycerol(14:0/16:1(9Z)) + 1,2-Diacyl-3-O-galactosyl-sn-glycerol(18:1(9Z)/16:3(6Z,9Z,12Z)) -> 1,2-Diacyl-sn-glycerol(14:0/16:1(9Z)) + Digalactosyl-diacylglycerol(18:1(9Z)/16:3(6Z,9Z,12Z))  (chloroplast)
   Genes: PHATRDRAFT_12884

59. Galactolipid galactosyltransferase(20:5(5Z,8Z,11Z,14Z,17Z)/16:3(6Z,9Z,12Z))
   1,2-Diacyl-3-O-galactosyl-sn-glycerol(14:0/16:1(9Z)) + 1,2-Diacyl-3-O-galactosyl-sn-glycerol(20:5(5Z,8Z,11Z,14Z,17Z)/16:3(6Z,9Z,12Z)) -> 1,2-Diacyl-sn-glycerol(14:0/16:1(9Z)) + Digalactosyl-diacylglycerol(20:5(5Z,8Z,11Z,14Z,17Z)/16:3(6Z,9Z,12Z))  (chloroplast)
   Genes: PHATRDRAFT_12884

60. Galactolipid acylhydrolase (MGDG)(14:0/16:1(9Z))
   2 H2O + 1,2-Diacyl-3-O-galactosyl-sn-glycerol(14:0/16:1(9Z)) -> 2 H+ + Hexadecenoate (n-C16:1) + Tetradecanoate (n-C14:0) + Galactosylglycerol  (chloroplast)
   Genes: PHATRDRAFT_46193

61. Glycerol-3-phosphate acyltransferase (C16:0), EC 2.3.1.15
   Glycerol 3-phosphate + Palmitoyl-ACP (n-C16:0ACP) -> Acyl carrier protein + 1-hexadecanoyl-sn-glycerol 3-phosphate  (chloroplast)
   Genes: PHATRDRAFT_3262

62. 1-hexadecanoyl-sn-glycerol 3-phosphate O-acyltransferase (n-C16:0) (ACP substrate), EC 2.3.1.51
   Palmitoyl-ACP (n-C16:0ACP) + 1-hexadecanoyl-sn-glycerol 3-phosphate -> Acyl carrier protein + 1,2-dihexadecanoyl-sn-glycerol 3-phosphate  (chloroplast)
   Genes: PHATRDRAFT_11916

63. CDP-diacylglycerol synthase (16:0/16:0) chloroplast
   H+ + CTP + 1,2-dihexadecanoyl-sn-glycerol 3-phosphate -> Diphosphate + CDP-1,2-diacyl-sn-glycerol(16:0/16:0)  (chloroplast)
   Genes: CDS1

64. Glycerol-3-phosphate: acyl-ACP acyltransferase (16:1(9Z))
   Glycerol 3-phosphate + Cis-hexadec-9-enoyl-[acyl-carrier protein] (n-C16:1) -> Acyl carrier protein + 1-hexadec-9-enoyl-sn-glycerol 3-phosphate  (chloroplast)
   Genes: PHATRDRAFT_3262

65. 1-9-Hexadecenoyl-sn-glycerol-3-phosphate O-acyltransferase (16:0) (ACP Substrate)
   Palmitoyl-ACP (n-C16:0ACP) + 1-hexadec-9-enoyl-sn-glycerol 3-phosphate -> Acyl carrier protein + 1-9-Hexadecenoyl-2-Hexadecanoyl-sn-glycerol-3-phosphate  (chloroplast)
   Genes: PHATRDRAFT_11916

66. Phosphatidate phosphatase(16:1(9Z)/16:0) chloroplast
   H2O + 1-9-Hexadecenoyl-2-Hexadecanoyl-sn-glycerol-3-phosphate -> Phosphate + 1,2-Diacyl-sn-glycerol(16:1(9Z)/16:0)  (chloroplast)
   Genes: PHATRDRAFT_32083

67. Monogalactosyldiacylglycerol synthase(16:1(9Z)/16:0)
   UDPgalactose + 1,2-Diacyl-sn-glycerol(16:1(9Z)/16:0) -> H+ + UDP + 1,2-Diacyl-3-O-galactosyl-sn-glycerol(16:1(9Z)/16:0)  (chloroplast)
   Genes: PHATRDRAFT_14125 or PHATRDRAFT_54168 or PHATRDRAFT_9619

68. UDP-galactose-dependent DGDG synthase(16:1(9Z)/16:0)
   UDPgalactose + 1,2-Diacyl-3-O-galactosyl-sn-glycerol(16:1(9Z)/16:0) -> H+ + UDP + Digalactosyl-diacylglycerol(16:1(9Z)/16:0)  (chloroplast)
   Genes: PHATRDRAFT_11390

69. Galactolipid galactosyltransferase(16:1(9Z)/16:0)
   2 1,2-Diacyl-3-O-galactosyl-sn-glycerol(16:1(9Z)/16:0) -> 1,2-Diacyl-sn-glycerol(16:1(9Z)/16:0) + Digalactosyl-diacylglycerol(16:1(9Z)/16:0)  (chloroplast)
   Genes: PHATRDRAFT_12884

70. Galactolipid galactosyltransferase(16:1(9Z)/16:0)
   1,2-Diacyl-3-O-galactosyl-sn-glycerol(16:1(9Z)/16:0) + 1,2-Diacyl-3-beta-D-galactosyl-sn-glycerol (n-C16 1) -> 1,2-Diacyl-sn-glycerol (dihexadec-9-enoyl, n-C16:1) + Digalactosyl-diacylglycerol(16:1(9Z)/16:0)  (chloroplast)
   Genes: PHATRDRAFT_12884

71. Monogalactosyldiacylglycerol synthase(16:1(9Z)/16:1(9Z))
   UDPgalactose + 1,2-Diacyl-sn-glycerol (dihexadec-9-enoyl, n-C16:1) -> H+ + UDP + 1,2-Diacyl-3-beta-D-galactosyl-sn-glycerol (n-C16 1)  (chloroplast)
   Genes: PHATRDRAFT_14125 or PHATRDRAFT_54168 or PHATRDRAFT_9619

72. Delta-12 desaturase (16:1(9Z)/16:2(9Z,12Z))(MGDG sn-2)
   2 H+ + O2 + 2 Reduced ferredoxin + 1,2-Diacyl-3-beta-D-galactosyl-sn-glycerol (n-C16 1) -> 2 H2O + 2 Oxidized ferredoxin + 1,2-Diacyl-3-O-galactosyl-sn-glycerol(16:1(9Z)/16:2(9Z,12Z))  (chloroplast)
   Genes: PTD12

73. Delta-6` desaturase (16:1(9Z)/16:3(6Z,9Z,12Z))(MGDG sn-2)
   2 H+ + O2 + 2 Reduced ferredoxin + 1,2-Diacyl-3-O-galactosyl-sn-glycerol(16:1(9Z)/16:2(9Z,12Z)) -> 2 H2O + 2 Oxidized ferredoxin + 1,2-Diacyl-3-O-galactosyl-sn-glycerol(16:1(9Z)/16:3(6Z,9Z,12Z))  (chloroplast)
   Genes: PHATRDRAFT_44622

74. Galactolipid galactosyltransferase(16:1(9Z)/16:0)
   1,2-Diacyl-3-O-galactosyl-sn-glycerol(16:1(9Z)/16:0) + 1,2-Diacyl-3-O-galactosyl-sn-glycerol(16:1(9Z)/16:3(6Z,9Z,12Z)) -> Digalactosyl-diacylglycerol(16:1(9Z)/16:0) + 1,2-Diacyl-sn-glycerol(16:1(9Z)/16:3(6Z,9Z,12Z))  (chloroplast)
   Genes: PHATRDRAFT_12884

75. Monogalactosyldiacylglycerol synthase(16:1(9Z)/16:3(6Z,9Z,12Z))
   UDPgalactose + 1,2-Diacyl-sn-glycerol(16:1(9Z)/16:3(6Z,9Z,12Z)) -> H+ + UDP + 1,2-Diacyl-3-O-galactosyl-sn-glycerol(16:1(9Z)/16:3(6Z,9Z,12Z))  (chloroplast)
   Genes: PHATRDRAFT_14125 or PHATRDRAFT_54168 or PHATRDRAFT_9619

76. Galactolipid galactosyltransferase(16:1(9Z)/16:1(9Z))
   1,2-Diacyl-3-beta-D-galactosyl-sn-glycerol (n-C16 1) + 1,2-Diacyl-3-O-galactosyl-sn-glycerol(16:1(9Z)/16:3(6Z,9Z,12Z)) -> Digalactosyl-diacylglycerol(n-C16 1) + 1,2-Diacyl-sn-glycerol(16:1(9Z)/16:3(6Z,9Z,12Z))  (chloroplast)
   Genes: PHATRDRAFT_12884

77. Galactolipid galactosyltransferase(18:1(9Z)/16:1(9Z))
   Monogalactosyldiacylglycerol (1-(9Z)-octadecenoyl,2-(9Z)-hexadecenoyl, 18:1(9Z)/16:1(9Z)) + 1,2-Diacyl-3-O-galactosyl-sn-glycerol(16:1(9Z)/16:3(6Z,9Z,12Z)) -> Digalactosyldiacylglycerol (1-(9Z)-octadecenoyl,2-(9Z)-hexadecenoyl, 18:1(9Z)/16:1(9Z)) + 1,2-Diacyl-sn-glycerol(16:1(9Z)/16:3(6Z,9Z,12Z))  (chloroplast)
   Genes: PHATRDRAFT_12884

78. Galactolipid galactosyltransferase(20:5(5Z,8Z,11Z,14Z,17Z)/16:0)
   1,2-Diacyl-3-O-galactosyl-sn-glycerol(20:5(5Z,8Z,11Z,14Z,17Z)/16:0) + 1,2-Diacyl-3-O-galactosyl-sn-glycerol(16:1(9Z)/16:3(6Z,9Z,12Z)) -> Digalactosyl-diacylglycerol(20:5(5Z,8Z,11Z,14Z,17Z)/16:0) + 1,2-Diacyl-sn-glycerol(16:1(9Z)/16:3(6Z,9Z,12Z))  (chloroplast)
   Genes: PHATRDRAFT_12884

79. Galactolipid galactosyltransferase(20:5(5Z,8Z,11Z,14Z,17Z)/16:1(9Z))
   1,2-Diacyl-3-O-galactosyl-sn-glycerol(20:5(5Z,8Z,11Z,14Z,17Z)/16:1(9Z)) + 1,2-Diacyl-3-O-galactosyl-sn-glycerol(16:1(9Z)/16:3(6Z,9Z,12Z)) -> Digalactosyl-diacylglycerol(20:5(5Z,8Z,11Z,14Z,17Z)/16:1(9Z)) + 1,2-Diacyl-sn-glycerol(16:1(9Z)/16:3(6Z,9Z,12Z))  (chloroplast)
   Genes: PHATRDRAFT_12884

80. Galactolipid galactosyltransferase(18:1(9Z)/16:2(9Z,12Z))
   1,2-Diacyl-3-O-galactosyl-sn-glycerol(18:1(9Z)/16:2(9Z,12Z)) + 1,2-Diacyl-3-O-galactosyl-sn-glycerol(16:1(9Z)/16:3(6Z,9Z,12Z)) -> Digalactosyl-diacylglycerol(18:1(9Z)/16:2(9Z,12Z)) + 1,2-Diacyl-sn-glycerol(16:1(9Z)/16:3(6Z,9Z,12Z))  (chloroplast)
   Genes: PHATRDRAFT_12884

81. Galactolipid galactosyltransferase(20:5(5Z,8Z,11Z,14Z,17Z)/16:2(9Z,12Z))
   1,2-Diacyl-3-O-galactosyl-sn-glycerol(20:5(5Z,8Z,11Z,14Z,17Z)/16:2(9Z,12Z)) + 1,2-Diacyl-3-O-galactosyl-sn-glycerol(16:1(9Z)/16:3(6Z,9Z,12Z)) -> Digalactosyl-diacylglycerol(20:5(5Z,8Z,11Z,14Z,17Z)/16:2(9Z,12Z)) + 1,2-Diacyl-sn-glycerol(16:1(9Z)/16:3(6Z,9Z,12Z))  (chloroplast)
   Genes: PHATRDRAFT_12884

82. Galactolipid galactosyltransferase(18:1(9Z)/16:3(6Z,9Z,12Z))
   1,2-Diacyl-3-O-galactosyl-sn-glycerol(16:1(9Z)/16:3(6Z,9Z,12Z)) + 1,2-Diacyl-3-O-galactosyl-sn-glycerol(18:1(9Z)/16:3(6Z,9Z,12Z)) -> Digalactosyl-diacylglycerol(18:1(9Z)/16:3(6Z,9Z,12Z)) + 1,2-Diacyl-sn-glycerol(16:1(9Z)/16:3(6Z,9Z,12Z))  (chloroplast)
   Genes: PHATRDRAFT_12884

83. Galactolipid galactosyltransferase(20:5(5Z,8Z,11Z,14Z,17Z)/16:3(6Z,9Z,12Z))
   1,2-Diacyl-3-O-galactosyl-sn-glycerol(16:1(9Z)/16:3(6Z,9Z,12Z)) + 1,2-Diacyl-3-O-galactosyl-sn-glycerol(20:5(5Z,8Z,11Z,14Z,17Z)/16:3(6Z,9Z,12Z)) -> Digalactosyl-diacylglycerol(20:5(5Z,8Z,11Z,14Z,17Z)/16:3(6Z,9Z,12Z)) + 1,2-Diacyl-sn-glycerol(16:1(9Z)/16:3(6Z,9Z,12Z))  (chloroplast)
   Genes: PHATRDRAFT_12884

84. Galactolipid acylhydrolase (MGDG)(16:1(9Z)/16:3(6Z,9Z,12Z))
   2 H2O + 1,2-Diacyl-3-O-galactosyl-sn-glycerol(16:1(9Z)/16:3(6Z,9Z,12Z)) -> 2 H+ + Hexadecenoate (n-C16:1) + (6Z,9Z,12Z)-hexadecatrienoate (C16:3) + Galactosylglycerol  (chloroplast)
   Genes: PHATRDRAFT_46193

85. Delta-12 desaturase (16:2(9Z,12Z)/16:3(6Z,9Z,12Z))(MGDG sn-1)
   2 H+ + O2 + 2 Reduced ferredoxin + 1,2-Diacyl-3-O-galactosyl-sn-glycerol(16:1(9Z)/16:3(6Z,9Z,12Z)) -> 2 H2O + 2 Oxidized ferredoxin + 1,2-Diacyl-3-O-galactosyl-sn-glycerol(16:2(9Z,12Z)/16:3(6Z,9Z,12Z))  (chloroplast)
   Genes: PTD12

86. Galactolipid acylhydrolase (MGDG)(16:2(9Z,12Z)/16:3(6Z,9Z,12Z))
   2 H2O + 1,2-Diacyl-3-O-galactosyl-sn-glycerol(16:2(9Z,12Z)/16:3(6Z,9Z,12Z)) -> 2 H+ + (6Z,9Z,12Z)-hexadecatrienoate (C16:3) + Galactosylglycerol + (9Z,12Z)-hexadecadienoate  (chloroplast)
   Genes: PHATRDRAFT_46193

87. Galactolipid galactosyltransferase(16:1(9Z)/16:0)
   1,2-Diacyl-3-O-galactosyl-sn-glycerol(16:1(9Z)/16:0) + 1,2-Diacyl-3-O-galactosyl-sn-glycerol(16:1(9Z)/16:2(9Z,12Z)) -> Digalactosyl-diacylglycerol(16:1(9Z)/16:0) + 1,2-Diacyl-sn-glycerol(16:1(9Z)/16:2(9Z,12Z))  (chloroplast)
   Genes: PHATRDRAFT_12884

88. Monogalactosyldiacylglycerol synthase(16:1(9Z)/16:2(9Z,12Z))
   UDPgalactose + 1,2-Diacyl-sn-glycerol(16:1(9Z)/16:2(9Z,12Z)) -> H+ + UDP + 1,2-Diacyl-3-O-galactosyl-sn-glycerol(16:1(9Z)/16:2(9Z,12Z))  (chloroplast)
   Genes: PHATRDRAFT_14125 or PHATRDRAFT_54168 or PHATRDRAFT_9619

89. Galactolipid galactosyltransferase(16:1(9Z)/16:1(9Z))
   1,2-Diacyl-3-beta-D-galactosyl-sn-glycerol (n-C16 1) + 1,2-Diacyl-3-O-galactosyl-sn-glycerol(16:1(9Z)/16:2(9Z,12Z)) -> Digalactosyl-diacylglycerol(n-C16 1) + 1,2-Diacyl-sn-glycerol(16:1(9Z)/16:2(9Z,12Z))  (chloroplast)
   Genes: PHATRDRAFT_12884

90. Galactolipid galactosyltransferase(18:1(9Z)/16:1(9Z))
   Monogalactosyldiacylglycerol (1-(9Z)-octadecenoyl,2-(9Z)-hexadecenoyl, 18:1(9Z)/16:1(9Z)) + 1,2-Diacyl-3-O-galactosyl-sn-glycerol(16:1(9Z)/16:2(9Z,12Z)) -> Digalactosyldiacylglycerol (1-(9Z)-octadecenoyl,2-(9Z)-hexadecenoyl, 18:1(9Z)/16:1(9Z)) + 1,2-Diacyl-sn-glycerol(16:1(9Z)/16:2(9Z,12Z))  (chloroplast)
   Genes: PHATRDRAFT_12884

91. Galactolipid galactosyltransferase(20:5(5Z,8Z,11Z,14Z,17Z)/16:0)
   1,2-Diacyl-3-O-galactosyl-sn-glycerol(20:5(5Z,8Z,11Z,14Z,17Z)/16:0) + 1,2-Diacyl-3-O-galactosyl-sn-glycerol(16:1(9Z)/16:2(9Z,12Z)) -> Digalactosyl-diacylglycerol(20:5(5Z,8Z,11Z,14Z,17Z)/16:0) + 1,2-Diacyl-sn-glycerol(16:1(9Z)/16:2(9Z,12Z))  (chloroplast)
   Genes: PHATRDRAFT_12884

92. Galactolipid galactosyltransferase(20:5(5Z,8Z,11Z,14Z,17Z)/16:1(9Z))
   1,2-Diacyl-3-O-galactosyl-sn-glycerol(20:5(5Z,8Z,11Z,14Z,17Z)/16:1(9Z)) + 1,2-Diacyl-3-O-galactosyl-sn-glycerol(16:1(9Z)/16:2(9Z,12Z)) -> Digalactosyl-diacylglycerol(20:5(5Z,8Z,11Z,14Z,17Z)/16:1(9Z)) + 1,2-Diacyl-sn-glycerol(16:1(9Z)/16:2(9Z,12Z))  (chloroplast)
   Genes: PHATRDRAFT_12884

93. Galactolipid galactosyltransferase(18:1(9Z)/16:2(9Z,12Z))
   1,2-Diacyl-3-O-galactosyl-sn-glycerol(16:1(9Z)/16:2(9Z,12Z)) + 1,2-Diacyl-3-O-galactosyl-sn-glycerol(18:1(9Z)/16:2(9Z,12Z)) -> Digalactosyl-diacylglycerol(18:1(9Z)/16:2(9Z,12Z)) + 1,2-Diacyl-sn-glycerol(16:1(9Z)/16:2(9Z,12Z))  (chloroplast)
   Genes: PHATRDRAFT_12884

94. Galactolipid galactosyltransferase(20:5(5Z,8Z,11Z,14Z,17Z)/16:2(9Z,12Z))
   1,2-Diacyl-3-O-galactosyl-sn-glycerol(16:1(9Z)/16:2(9Z,12Z)) + 1,2-Diacyl-3-O-galactosyl-sn-glycerol(20:5(5Z,8Z,11Z,14Z,17Z)/16:2(9Z,12Z)) -> Digalactosyl-diacylglycerol(20:5(5Z,8Z,11Z,14Z,17Z)/16:2(9Z,12Z)) + 1,2-Diacyl-sn-glycerol(16:1(9Z)/16:2(9Z,12Z))  (chloroplast)
   Genes: PHATRDRAFT_12884

95. Galactolipid galactosyltransferase(18:1(9Z)/16:3(6Z,9Z,12Z))
   1,2-Diacyl-3-O-galactosyl-sn-glycerol(16:1(9Z)/16:2(9Z,12Z)) + 1,2-Diacyl-3-O-galactosyl-sn-glycerol(18:1(9Z)/16:3(6Z,9Z,12Z)) -> Digalactosyl-diacylglycerol(18:1(9Z)/16:3(6Z,9Z,12Z)) + 1,2-Diacyl-sn-glycerol(16:1(9Z)/16:2(9Z,12Z))  (chloroplast)
   Genes: PHATRDRAFT_12884

96. Galactolipid galactosyltransferase(20:5(5Z,8Z,11Z,14Z,17Z)/16:3(6Z,9Z,12Z))
   1,2-Diacyl-3-O-galactosyl-sn-glycerol(16:1(9Z)/16:2(9Z,12Z)) + 1,2-Diacyl-3-O-galactosyl-sn-glycerol(20:5(5Z,8Z,11Z,14Z,17Z)/16:3(6Z,9Z,12Z)) -> Digalactosyl-diacylglycerol(20:5(5Z,8Z,11Z,14Z,17Z)/16:3(6Z,9Z,12Z)) + 1,2-Diacyl-sn-glycerol(16:1(9Z)/16:2(9Z,12Z))  (chloroplast)
   Genes: PHATRDRAFT_12884

97. Galactolipid acylhydrolase (MGDG)(16:1(9Z)/16:2(9Z,12Z))
   2 H2O + 1,2-Diacyl-3-O-galactosyl-sn-glycerol(16:1(9Z)/16:2(9Z,12Z)) -> 2 H+ + Hexadecenoate (n-C16:1) + Galactosylglycerol + (9Z,12Z)-hexadecadienoate  (chloroplast)
   Genes: PHATRDRAFT_46193

98. UDP-galactose-dependent DGDG synthase(16:1(9Z)/16:1(9Z))
   UDPgalactose + 1,2-Diacyl-3-beta-D-galactosyl-sn-glycerol (n-C16 1) -> H+ + UDP + Digalactosyl-diacylglycerol(n-C16 1)  (chloroplast)
   Genes: PHATRDRAFT_11390

99. Galactolipid galactosyltransferase(16:1(9Z)/16:1(9Z))
   1,2-Diacyl-3-O-galactosyl-sn-glycerol(16:1(9Z)/16:0) + 1,2-Diacyl-3-beta-D-galactosyl-sn-glycerol (n-C16 1) -> 1,2-Diacyl-sn-glycerol(16:1(9Z)/16:0) + Digalactosyl-diacylglycerol(n-C16 1)  (chloroplast)
   Genes: PHATRDRAFT_12884

100. Galactolipid galactosyltransferase(16:1(9Z)/16:1(9Z))
   2 1,2-Diacyl-3-beta-D-galactosyl-sn-glycerol (n-C16 1) -> 1,2-Diacyl-sn-glycerol (dihexadec-9-enoyl, n-C16:1) + Digalactosyl-diacylglycerol(n-C16 1)  (chloroplast)
   Genes: PHATRDRAFT_12884

101. Galactolipid galactosyltransferase(16:1(9Z)/16:1(9Z))
   1,2-Diacyl-3-beta-D-galactosyl-sn-glycerol (n-C16 1) + Monogalactosyldiacylglycerol (1-(9Z)-octadecenoyl,2-hexadecanoyl, 18:1(9Z)/16:0) -> 1,2-Diacyl-sn-glycerol (1-(9Z)-octadecenoyl,2-hexadecanoyl, 18:1(9Z)/16:0) + Digalactosyl-diacylglycerol(n-C16 1)  (chloroplast)
   Genes: PHATRDRAFT_12884

102. Monogalactosyldiacylglycerol synthase (18:1(9Z)/16:0)
   UDPgalactose + 1,2-Diacyl-sn-glycerol (1-(9Z)-octadecenoyl,2-hexadecanoyl, 18:1(9Z)/16:0) -> H+ + UDP + Monogalactosyldiacylglycerol (1-(9Z)-octadecenoyl,2-hexadecanoyl, 18:1(9Z)/16:0)  (chloroplast)
   Genes: PHATRDRAFT_14125 or PHATRDRAFT_54168 or PHATRDRAFT_9619

103. Galactolipid galactosyltransferase(16:1(9Z)/16:0)
   1,2-Diacyl-3-O-galactosyl-sn-glycerol(16:1(9Z)/16:0) + Monogalactosyldiacylglycerol (1-(9Z)-octadecenoyl,2-hexadecanoyl, 18:1(9Z)/16:0) -> 1,2-Diacyl-sn-glycerol (1-(9Z)-octadecenoyl,2-hexadecanoyl, 18:1(9Z)/16:0) + Digalactosyl-diacylglycerol(16:1(9Z)/16:0)  (chloroplast)
   Genes: PHATRDRAFT_12884

104. Galactolipid galactosyltransferase(18:1(9Z)/16:1(9Z))
   Monogalactosyldiacylglycerol (1-(9Z)-octadecenoyl,2-hexadecanoyl, 18:1(9Z)/16:0) + Monogalactosyldiacylglycerol (1-(9Z)-octadecenoyl,2-(9Z)-hexadecenoyl, 18:1(9Z)/16:1(9Z)) -> 1,2-Diacyl-sn-glycerol (1-(9Z)-octadecenoyl,2-hexadecanoyl, 18:1(9Z)/16:0) + Digalactosyldiacylglycerol (1-(9Z)-octadecenoyl,2-(9Z)-hexadecenoyl, 18:1(9Z)/16:1(9Z))  (chloroplast)
   Genes: PHATRDRAFT_12884